Lactobacillus salivarius strain 866_LSAL (Tjmoutinho/Lactobacillus), a genome-scale metabolic model of Ligilactobacillus salivarius: subsystems with one or two reactions
The model file names no subsystems; reactions are grouped by the subsystem or pathway that their identifiers have in BiGG, VMH, KEGG or MetaCyc, so a group may be only a fragment of its pathway.

- H2O + LacCer <-> Galactose + Glucocerebroside in the cytosol. beta-D-Galactosyl-1,4-beta-D-glucosylceramide galactohydrolase (EC 3.2.1.23), encoded by 1624_._27_._peg_._1755.
- H2O + LacCer <-> beta D-Galactose + Glucocerebroside in the cytosol. beta-D-Galactosyl-1,4-beta-D-glucosylceramide galactohydrolase (EC 3.2.1.23), encoded by 1624_._27_._peg_._1755.
Subsystem: Sphingolipid metabolism

- NADP + (S)-3-Hydroxybutyryl-CoA <-> NADPH + H+ + Acetoacetyl-CoA in the cytosol. (S)-3-Hydroxybutanoyl-CoA:NADP+ oxidoreductase (EC 1.1.1.157), encoded by (1624_._27_._peg_._1558 or 1624_._27_._peg_._1559) or (1624_._27_._peg_._1558 or 1624_._27_._peg_._1559).
- H+ + 4-Carboxymuconolactone -> CO2 + 3-oxoadipate-enol-lactone in the cytosol. 4-Carboxymuconolactone carboxy-lyase (EC 4.1.1.44), encoded by 1624_._27_._peg_._1587.
Subsystem: Benzoate degradation

- H2O + NAD + trans-2-Methyl-5-isopropylhexa-2,5-dienal <-> NADH + 2 H+ + trans-2-Methyl-5-isopropylhexa-2,5-dienoic acid in the cytosol. trans-2-Methyl-5-isopropylhexa-2,5-dienal dehydrogenase (EC 1.2.1.-), encoded by 1624_._27_._peg_._1081.
- H2O + NAD + cis-2-Methyl-5-isopropylhexa-2,5-dienal <-> NADH + 2 H+ + cis-2-Methyl-5-isopropylhexa-2,5-dienoic acid in the cytosol. cis-2-Methyl-5-isopropylhexa-2,5-dienal dehydrogenase (EC 1.2.1.-), encoded by 1624_._27_._peg_._1081.
Subsystem: Limonene and pinene degradation

- S-Ribosylhomocysteine -> Homocysteine + 4-5-dihydroxy-2-3-pentanedione in the cytosol. S-ribosylhomocysteine lyase (EC 4.4.1.21), encoded by 1624_._27_._peg_._1410.
Subsystem: S-adenosyl-L-methionine cycle I

- Glycerol-3-phosphate + Ubiquinone-8 -> Glycerone-phosphate + Ubiquinol-8 in the cytosol. sn-glycerol 3-phosphate:ubiquinone-8 oxidoreductase (EC 1.1.5.3, 1.1.99.5), encoded by 1624_._27_._peg_._1125.
- Glycerol-3-phosphate + 2-Demethylmenaquinone 8 -> Glycerone-phosphate + 2-Demethylmenaquinol 8 in the cytosol. anaerobic glycerol-3-phosphate dehydrogenase (EC 1.1.5.3, 1.1.99.5), encoded by 1624_._27_._peg_._1125.
Subsystem: glycerol-3-phosphate to cytochrome bo oxidase electron transfer

- H2O + PPi -> 2 Phosphate + H+ in the cytosol. diphosphate phosphohydrolase (EC 3.6.1.1), encoded by 1624_._27_._peg_._1016.
Subsystem: (aminomethyl)phosphonate degradation

- H2O + N-Acetyl-beta-alanine <-> Acetate + beta-Alanine in the cytosol. N-Acetyl-beta-alanine amidohydrolase (EC 3.5.1.21), encoded by 1624_._27_._peg_._1222.
- beta-Alanyl-CoA <-> NH3 + Acrylyl-CoA in the cytosol. beta-alanyl-CoA ammonia-lyase (acryloyl-CoA-forming) (EC 4.3.1.6), encoded by 1624_._27_._peg_._627.
Subsystem: beta-Alanine metabolism

- CTP + Ciliatine <-> PPi + H+ + CMPciliatine in the cytosol. CTP:ethanolamine-phosphate cytidylyltransferase (EC 2.7.7.14), encoded by 1624_._27_._peg_._1614.
Subsystem: Phosphonate and phosphinate metabolism

- D-Mucic acid -> H2O + 5-Dehydro-4-deoxy-D-glucarate in the cytosol. galactarate hydro-lyase (5-dehydro-4-deoxy-D-glucarate-forming) (EC 4.2.1.42), encoded by 1624_._27_._peg_._1307.
- Phosphate + H+ + GDP-L-galactose <-> GDP + L-Galactose 1-phosphate in the cytosol. rxn07493 (EC 2.7.7.-, 2.7.7.69), encoded by 1624_._27_._peg_._285.
Subsystem: Ascorbate and aldarate metabolism

- NAD + 2-Deoxy-D-gluconate <-> NADH + H+ + 3-Dehydro-2-deoxy-D-gluconate in the cytosol. 2-deoxy-D-gluconate 3-dehydrogenase (EC 1.1.1.125), encoded by 1624_._27_._peg_._558.
Subsystem: 2-deoxy-D-glucose 6-phosphate degradation

- H2O + Inositol 1-phosphate -> Phosphate + L-Inositol in the cytosol. 1D-myo-Inositol 1-phosphate phosphohydrolase (EC 3.1.3.25), encoded by 1624_._27_._peg_._231.
- H2O + Inositol 4-phosphate -> Phosphate + L-Inositol in the cytosol. 1D-myo-Inositol 4-phosphate phosphohydrolase (EC 3.1.3.25), encoded by 1624_._27_._peg_._231.
Subsystem: Inositol phosphate metabolism

- H2O + NAD + beta-Alanopine <-> NADH + Pyruvate + H+ + beta-Alanine in the cytosol. N-(D-1-carboxyethyl)-beta-alanine:NAD+ oxidoreductase (beta-alanine-forming) (EC 1.5.1.26), encoded by 1624_._27_._peg_._288.
Subsystem: pyruvate fermentation to opines

- H2O + 2 H+ + Citrulline <-> CO2 + NH3 + Ornithine in the cytosol. L-Citrulline N5-carbamoyldihydrolase (EC 3.5.1.20), encoded by 1624_._27_._peg_._1120 or 1624_._27_._peg_._566.
Subsystem: L-proline biosynthesis II (from arginine)

- UDP-N-acetyl-D-mannosamine + Undecaprenyl diphospho N-acetyl-glucosamine <-> UDP + N-Acetyl-beta-D-mannosaminyl-1,4-N-acetyl-D- glucosaminyldiphosphoundecaprenol in the cytosol. UDP-N-acetyl-D-mannosamine:N-acetyl-beta-D-glucosaminyldiphosphoundecaprenol beta-1,4-N-acetylmannosaminyltransferase (EC 2.4.1.187), encoded by 1624_._27_._peg_._1385.
Subsystem: poly(ribitol phosphate) wall teichoic acid biosynthesis I (B. subtilis)

- 2 Sucrose <-> D-Glucose + 1F-beta-D-Fructosylsucrose in the cytosol. sucrose:sucrose 1'-beta-D-fructosyltransferase (EC 2.4.1.99), encoded by 1624_._27_._peg_._1384.
Subsystem: fructan biosynthesis

- Glycerol [cytosol] <-> Glycerol [extracellular]. glycerol transport in/out via diffusion reversible, encoded by 1624_._27_._peg_._1124 or 1624_._27_._peg_._1651 or 1624_._27_._peg_._878.
Subsystem: glycerol degradation I

- ATP + Dephospho-CoA <-> Adenine + 2'-(5''-triphosphoribosyl)-3'-dephospho-CoA in the cytosol. ATP:3'-dephospho-CoA 5-triphosphoribosyltransferase (EC 2.4.2.52, 2.7.8.25), encoded by 1624_._27_._peg_._1676.
Subsystem: citrate lyase activation

- NADH + FMN + 2 H+ -> NAD + FMNH2 in the cytosol. FMNH2:NAD+ oxidoreductase (EC 1.5.1.-, 1.5.1.29, 1.5.1.39), encoded by 1624_._27_._peg_._1181.
Subsystem: Butirosin and neomycin biosynthesis

- L-Arginine + Glyceraldehyde3-phosphate <-> Phosphate + H+ + L-N2-(2-Carboxyethyl)arginine in the cytosol. rxn03762 (EC 2.5.1.66), encoded by 1624_._27_._peg_._1112 or 1624_._27_._peg_._181.
Subsystem: Clavulanic acid biosynthesis

- ATP + Riboflavin <-> ADP + FMN + H+ in the cytosol. ATP:riboflavin 5'-phosphotransferase (EC 2.7.1.26), encoded by 1624_._27_._peg_._391 and 1624_._27_._peg_._391.
- ATP + FMN -> PPi + FAD in the cytosol. ATP:FMN adenylyltransferase (EC 2.7.7.2), encoded by 1624_._27_._peg_._391 and 1624_._27_._peg_._391.
Subsystem: Riboflavin metabolism

- H2O + Benzamide -> NH3 + Benzoate in the cytosol. Acylamide aminohydrolase (EC 3.5.1.4), encoded by 1624_._27_._peg_._1849.
- H2O + 4-Nitrophenyl phosphate -> Phosphate + PNP in the cytosol. 4-Nitrophenyl phosphate phosphohydrolase (EC 3.1.3.1, 3.1.3.2, 3.1.3.41), encoded by 1624_._27_._peg_._377 or 1624_._27_._peg_._378.
Subsystem: Aminobenzoate degradation

- NADP + 3-Hydroxybutanoyl-CoA <-> NADPH + 2 H+ + Acetoacetyl-CoA in the cytosol. (S)-3-Hydroxybutanoyl-CoA:NADP+ oxidoreductase (EC 1.1.1.157, 1.1.1.36), encoded by 1624_._27_._peg_._1558 or 1624_._27_._peg_._1559.
Subsystem: acetyl-CoA fermentation to butanoate II

- H2O + Acetyl-CoA + Acetoacetyl-CoA -> CoA + H+ + HMG-CoA in the cytosol. acetyl-CoA:acetoacetyl-CoA C-acetyltransferase (thioester-hydrolysing, carboxymethyl-forming) (EC 2.3.3.10, 4.1.3.5), encoded by 1624_._27_._peg_._1482.
Subsystem: Synthesis and degradation of ketone bodies

- CMP + 2 H+ + Plasmenylethanolamine <-> CDPethanolamine + 1-Alkenyl-2-acylglycerol in the cytosol. rxn07261 (EC 2.7.8.1), encoded by 1624_._27_._peg_._34.
- CDPethanolamine + 1-Alkyl-2-acylglycerol <-> CMP + 2 H+ + 1-Alkyl-2-acylglycerophosphoethanolamine in the cytosol. CDPethanolamine:1-alkyl-2-acylglycerol ethanolaminephosphotransferase (EC 2.7.8.1), encoded by 1624_._27_._peg_._34.
Subsystem: Ether lipid metabolism

- ATP + Lipoate <-> PPi + Lipoyl-AMP in the cytosol. ATP:lipoate adenylyltransferase (EC 2.7.7.63), encoded by 1624_._27_._peg_._171.
Subsystem: Lipoic acid metabolism

- UDP-galactose + Undecaprenylphosphate <-> UMP + alpha-D-Galactosyl-diphosphoundecaprenol in the cytosol. UDP galactose:undecaprenyl-phosphate galactose phosphotransferase (EC 2.7.8.6), encoded by 1624_._27_._peg_._1304.
Subsystem: succinoglycan biosynthesis

- H2O + NAD + 1-Hydroxy-2-naphthaldehyde <-> NADH + 2 H+ + 1-Hydroxy-2-naphthoate in the cytosol. rxn03921 (EC 1.2.1.-), encoded by 1624_._27_._peg_._1081.
- H2O + NAD + o-Formylbenzoic acid <-> NADH + 2 H+ + Phthalate in the cytosol. 2-formylbenzoate:NAD+ oxidoreductase (EC 1.2.1.78), encoded by 1624_._27_._peg_._1081.
Subsystem: Polycyclic aromatic hydrocarbon degradation

- 2-Oxo-6-aminocaproate -> H2O + H+ + delta1-Piperideine-2-carboxylate in the cytosol. 6-Amino-2-oxohexanoate cyclation, no gene assigned.
- H2O + NADP + Lysopine <-> NADPH + Pyruvate + L-Lysine + H+ in the cytosol. N2-(D-1-carboxylethyl)-L-lysine:NADP+ oxidoreductase (L-lysine-forming) (EC 1.5.1.16), encoded by 1624_._27_._peg_._1387.
Subsystem: Lysine degradation

- NAD + trans-3-Chloro-2-propene-1-ol <-> NADH + H+ + 3-Chloroallyl aldehyde in the cytosol. trans-3-Chloro-2-propene-1-ol:NAD+ oxidoreductase (EC 1.1.1.1), encoded by 1624_._27_._peg_._1288 or 1624_._27_._peg_._1825 or 1624_._27_._peg_._441 or 1624_._27_._peg_._904.
- NAD + cis-3-Chloro-2-propene-1-ol <-> NADH + H+ + cis-3-Chloroallyl aldehyde in the cytosol. cis-3-Chloro-2-propene-1-ol:NAD+ oxidoreductase (EC 1.1.1.1), encoded by 1624_._27_._peg_._1288 or 1624_._27_._peg_._1825 or 1624_._27_._peg_._441 or 1624_._27_._peg_._904.
Subsystem: Chloroalkane and chloroalkene degradation

- S-Adenosyl-L-methionine + Apigenin <-> S-Adenosyl-homocysteine + H+ + Acacetin in the cytosol. S-Adenosyl-L-methionine:5,7,4'-trihydroxyflavone 4'-O-methyltransferase (EC 2.1.1.75), encoded by 1624_._27_._peg_._944.
Subsystem: Flavone and flavonol biosynthesis

- ACTN <-> (S)-Acetoin in the cytosol. (R)-Acetoin racemase (EC 5.1.2.4), encoded by 1624_._27_._peg_._574.
Subsystem: Butanoate metabolism

- Isopentenyldiphosphate + Farnesyldiphosphate -> PPi + H+ + trans,trans,cis-Geranylgeranyl diphosphate in the cytosol. Farnesyl diphosphate:Isopentenyl diphosphate farnesyl cistransferase (EC 2.5.1.-), encoded by 1624_._27_._peg_._403.
Subsystem: rubber biosynthesis

- H2O + NADP + Nitrite <-> NADPH + H+ + Nitrate in the cytosol. nitrite:NADP+ oxidoreductase (EC 1.7.1.2, 1.7.1.3), encoded by 1624_._27_._peg_._1940.
Subsystem: Nitrogen metabolism

- DMAPP + Leachianone G <-> PPi + H+ + Sophoraflavanone G in the cytosol. dimethylallyl-diphosphate:leachianone-G 2''-dimethylallyltransferase (EC 2.5.1.71), encoded by 1624_._27_._peg_._1454.
Subsystem: sophoraflavanone G biosynthesis

- NAD + Galactitol 1-phosphate <-> NADH + L-Tagatose 6-phosphate in the cytosol. galactitol-1-phosphate:NAD+ oxidoreductase (EC 1.1.1.251), encoded by 1624_._27_._peg_._1869 or 1624_._27_._peg_._1870.
Subsystem: galactitol degradation

- Phosphoenolpyruvate + Glycerone <-> Pyruvate + Glycerone-phosphate in the cytosol. Phosphoenolpyruvate:glycerone phosphotransferase (EC 2.7.1.121), encoded by 1624_._27_._peg_._879 or 1624_._27_._peg_._879 or 1624_._27_._peg_._880 or 1624_._27_._peg_._881.
Subsystem: glycerol degradation V

- UDP-3-O-(beta-hydroxymyristoyl)-D-glucosamine + HMA -> UDP-2,3-bis(3-hydroxytetradecanoyl)glucosamine + ACP in the cytosol. (3R)-3-hydroxymyristoyl-[acyl-carrier protein]:UDP-3-O-[(3R)-3-hydroxymyristoyl]-alpha-D-glucosamine N-acetyltransferase (EC 2.3.1.191), encoded by 1624_._27_._peg_._375.
- CTP + KDO -> PPi + H+ + CMP-KDO in the cytosol. CTP:3-deoxy-D-manno-octulosonate cytidylyltransferase (EC 2.7.7.38), encoded by 1624_._27_._peg_._402.
Subsystem: Lipopolysaccharide biosynthesis

- NAD + 6-Phospho-D-gluconate <-> NADH + CO2 + D-Ribulose5-phosphate in the cytosol. rxn11040 (EC 1.1.1.343, 1.1.1.44), encoded by 1624_._27_._peg_._224.
Subsystem: heterolactic fermentation

- ADP [cytosol] + Phosphate [cytosol] + 4 H+ [extracellular] <-> H2O [cytosol] + ATP [cytosol] + 3 H+ [cytosol]. F(1)-ATPase (EC 3.6.3.14, 7.1.2.2), encoded by 1624_._27_._peg_._1680 and 1624_._27_._peg_._1681 and 1624_._27_._peg_._1682 and 1624_._27_._peg_._1683 and 1624_._27_._peg_._1684.
Subsystem: ATP biosynthesis

- L-Malate <-> H2O + Fumarate in the cytosol. (S)-malate hydro-lyase (fumarate-forming) (EC 4.2.1.2), encoded by 1624_._27_._peg_._372.
Subsystem: Citrate cycle (TCA cycle)

- D-Lactate + Ubiquinone-8 -> Pyruvate + Ubiquinol-8 in the cytosol. D-lactate dehydrogenase (EC 1.1.-.-, 1.1.2.4, 1.1.5.-), encoded by 1624_._27_._peg_._425 or 1624_._27_._peg_._624.
Subsystem: superpathway of methylglyoxal degradation

- NADH + H+ + Ubiquinone-8 -> NAD + Ubiquinol-8 in the cytosol. dihydronicotinamide adenine dinucleotide-coenzyme Q reductase (EC 1.6.5.2, 1.6.5.3, 1.6.5.9), encoded by 1624_._27_._peg_._1556 or 1624_._27_._peg_._1862 or 1624_._27_._peg_._60.
Subsystem: aerobic respiration I (cytochrome c)

- H2O + 3-Ketolactose <-> beta-D-Glucose + 3-Keto-beta-D-galactose in the cytosol. 3-Ketolactose galactohydrolase (EC 3.2.1.23), encoded by 1624_._27_._peg_._1755.
Subsystem: lactose degradation II

- NAD + (Hydroxymethylphenyl)succinyl-CoA <-> NADH + H+ + Benzoylsuccinyl-CoA in the cytosol. (3S)-3-Hydroxyacyl-CoA:NAD+ oxidoreductase (EC 1.1.1.35), encoded by 1624_._27_._peg_._1558 or 1624_._27_._peg_._1559.
Subsystem: Toluene degradation

- Violaxanthin <-> Neoxanthin in the cytosol. violaxanthin-neoxanthin isomerase (epoxide-opening) (EC 5.3.99.9), encoded by 1624_._27_._peg_._1174 or 1624_._27_._peg_._1187 or 1624_._27_._peg_._1378 or 1624_._27_._peg_._1511.
- 9'-cis-Neoxanthin <-> 9-cis-Violaxanthin in the cytosol. violaxanthin-neoxanthin isomerase (epoxide-opening) (EC 5.3.99.9), encoded by 1624_._27_._peg_._1174 or 1624_._27_._peg_._1187 or 1624_._27_._peg_._1378 or 1624_._27_._peg_._1511.
Subsystem: Carotenoid biosynthesis

- (Z)-Phenylacetaldehyde oxime <-> H2O + Benzyl cyanide in the cytosol. (Z)-phenylacetaldehyde-oxime hydro-lyase (EC 4.99.1.7), encoded by 1624_._27_._peg_._1738.
Subsystem: Cyanoamino acid metabolism

- NADH + H+ + Chloral hydrate <-> H2O + NAD + Trichloroethanol in the cytosol. Trichloroethanol:NAD+ oxidoreductase (EC 1.1.1.1), encoded by 1624_._27_._peg_._1288 or 1624_._27_._peg_._1825 or 1624_._27_._peg_._441 or 1624_._27_._peg_._904.
Subsystem: Metabolism of xenobiotics by cytochrome P450

- CMP-N-acetylneuraminate + GM3 <-> CMP + H+ + GD3 in the cytosol. CMP-N-acetylneuraminate:alpha-N-acetylneuraminyl-2,3-beta-D-galactoside alpha-2,8-N-acetylneuraminyltransferase (EC 2.4.99.8), encoded by 1624_._27_._peg_._1472.
- H2O + GM1 <-> Galactose + GM2 in the cytosol. D-Galactosyl-N-acetyl-D-galactosaminyl-(N-acetylneuraminyl)-D- galactosyl-D-glucosylceramide galactohydrolase (EC 3.2.1.23), encoded by 1624_._27_._peg_._1755.
Subsystem: Glycosphingolipid biosynthesis - ganglio series

- Homocysteine + S-Methyl-L-methionine <-> 2 L-Methionine + H+ in the cytosol. S-methylmethionine homocysteine transmethylase (EC 2.1.1.10), encoded by 1624_._27_._peg_._1522.
Subsystem: L-methionine salvage from L-homocysteine

- NADPH + H+ + N2-Acetyl-L-aminoadipyl-delta-phosphate -> NADP + Phosphate + N2-Acetyl-L-aminoadipate semialdehyde in the cytosol. rxn04658 (EC 1.2.1.-), encoded by 1624_._27_._peg_._1081.
Subsystem: L-lysine biosynthesis V

- PRPP + 5-FU <-> PPi + 5-Fluorouridine monophosphate in the cytosol. 5-fluorouridine monophosphate:diphosphate phospho-alpha-D-ribosyl-transferase (EC 2.4.2.10), encoded by 1624_._27_._peg_._246.
- H2O + H+ + 5'-Deoxy-5-fluorocytidine <-> NH3 + Doxifluridine in the cytosol. 5'-deoxy-5-fluorocytidine aminohydrolase (EC 3.5.4.5), encoded by 1624_._27_._peg_._1475.
Subsystem: Drug metabolism - other enzymes

- H2O + Acrylamide -> NH3 + Acrylate in the cytosol. AMID5 (EC 3.5.1.4), encoded by 1624_._27_._peg_._1849.
Subsystem: Styrene degradation

- CO2 + 2-Oxobutyrate <-> H+ + Methyloxaloacetate in the cytosol. methyloxaloacetate carboxy-lyase (2-oxobutanoate-forming) (EC 4.1.1.3), encoded by 1624_._27_._peg_._263.
Subsystem: C5-Branched dibasic acid metabolism

- O2 + 2 p-hydroxyphenylpyruvate <-> 2 CO2 + 2 4-Hydroxyphenylacetate in the cytosol. 4-Hydroxyphenylpyruvate:oxygen oxidoreductase (decarboxylating) (EC 1.2.3.13), encoded by 1624_._27_._peg_._1070 or 1624_._27_._peg_._752.
- NAD + 3,4-Dihydroxyphenylethyleneglycol <-> NADH + H+ + 3,4-Dihydroxymandelaldehyde in the cytosol. 3,4-Dihydroxyphenylethyleneglycol:NAD+ oxidoreductase (EC 1.1.1.1), encoded by 1624_._27_._peg_._1288 or 1624_._27_._peg_._1825 or 1624_._27_._peg_._441 or 1624_._27_._peg_._904.
Subsystem: Tyrosine metabolism

- ATP + Sedoheptulose7-phosphate <-> ADP + H+ + Sedoheptulose 1,7-bisphosphate in the cytosol. ATP:Sedoheptulose 7-phosphate 1-phosphotransferase (EC 2.7.1.11), encoded by 1624_._27_._peg_._980 or (1624_._27_._peg_._1116 or 1624_._27_._peg_._412).
Subsystem: sedoheptulose bisphosphate bypass

- dTDP-4-amino-4,6-dideoxy-D-glucose <-> NH3 + dTDP-3-oxo-4,6-dideoxy-D-glucose in the cytosol. dTDP-4-amino-4,6-dideoxy-D-glucose ammonia-lyase(dTDP-3-oxo-4,6-dideoxy-D-glucose-forming) (EC 4.3.1.-), encoded by 1624_._27_._peg_._1821.
Subsystem: Polyketide sugar unit biosynthesis

- NADP + D-glucose-6-phosphate <-> NADPH + H+ + 6-phospho-D-glucono-1-5-lactone in the cytosol. D-glucose-6-phosphate:NADP+ 1-oxidoreductase (EC 1.1.1.363, 1.1.1.49), encoded by 1624_._27_._peg_._1654.
Subsystem: pentose phosphate pathway (oxidative branch) I

- 3 S-Adenosyl-L-methionine <-> 4 H+ + 3 5-Methylthioadenosine + Nicotianamine in the cytosol. S-adenosyl-L-methionine:S-adenosyl-L-methionine 3-amino-3-carboxypropyltransferase (EC 2.5.1.43), encoded by 1624_._27_._peg_._976.
Subsystem: 2'-deoxymugineic acid phytosiderophore biosynthesis

- D-Arabinonate <-> H2O + 2-Dehydro-3-deoxy-D-xylonate in the cytosol. D-Arabinonate hydro-lyase (EC 4.2.1.5), encoded by 1624_._27_._peg_._411.
Subsystem: superpathway of pentose and pentitol degradation

- UDP-N-acetylglucosamine + Undecaprenylphosphate -> UMP + Undecaprenyl diphospho N-acetyl-glucosamine in the cytosol. UDP-N-acetyl-D-glucosamine:undecaprenyl-phosphate N-acetyl-D-glucosamine phosphotransferase (EC 2.7.8.33), no gene assigned.
Subsystem: enterobacterial common antigen biosynthesis

- NAD + CoA + 4MOP -> NADH + CO2 + Isovaleryl-CoA in the cytosol. 4-methyl-2-oxopentanoate:NAD+ oxidoreductase (CoA-mehtylpropanoylating) (EC 1.2.1.25), no gene assigned.
Subsystem: L-leucine degradation I

- NADP + 2 PPi + H+ + Supraene -> NADPH + 2 Farnesyldiphosphate in the cytosol. Squalene synthase (EC 2.5.1.21), no gene assigned.
Subsystem: superpathway of ergosterol biosynthesis I

- NAD + CoA + 3MOP -> NADH + CO2 + 2-Methylbutyryl-CoA in the cytosol. (S)-3-methyl-2-oxopentanoate:NAD+ 2-oxidoreductase (CoA-methylbutanoylating) (EC 1.2.1.-, 1.2.1.25), no gene assigned.
Subsystem: L-isoleucine degradation I